outputB (diCenzo-GC/Tn-Core): Streptomycin biosynthesis
Organism: an organism or community that the file does not name
5 reactions and 5 genes.
The model file names no subsystems; reactions are grouped by the subsystem or pathway that their identifiers have in BiGG, VMH, KEGG or MetaCyc, so a group may be only a fragment of its pathway.

1. dTTP:alpha-D-glucose-1-phosphate thymidylyltransferase, EC 2.7.7.24
   TTP + Glucose-1-phosphate ⇌ dTDPglucose + PPi  (cytosol)
   Genes: smb21324

2. dTDPglucose 4,6-hydro-lyase, EC 4.2.1.46
   dTDPglucose → H2O + dTDP-4-oxo-6-deoxy-D-glucose  (cytosol)
   Genes: smb20239

3. dTDP-4-dehydro-6-deoxy-D-glucose 3,5-epimerase, EC 5.1.3.13
   dTDP-4-oxo-6-deoxy-D-glucose ⇌ dTDP-4-oxo-L-rhamnose  (cytosol)
   Genes: smb21428

4. dTDP-6-deoxy-L-mannose:NADP+ 4-oxidoreductase, EC 1.1.1.133
   NADP + dTDP-rhamnose ⇌ H+ + NADPH + dTDP-4-oxo-L-rhamnose  (cytosol)
   Genes: smb21327

5. ATP:D-glucose 6-phosphotransferase, EC 2.7.1.1, 2.7.1.2
   ATP + D-Glucose ⇌ ADP + D-glucose-6-phosphate  (cytosol)
   Genes: smc02835

Genes: smb21324, smb20239, smc02835, smb21428, smb21327